One subsystem of brain_model (sysbiolux/ISB705MetabolicNetworkModeling), a genome-scale metabolic model of Homo sapiens: 40 reactions and 94 genes.

reaction | equation | compartment | EC | gene rule | PMID
Lactosylceramide 4-Alpha-Galactosyltransferase | Galactosyl Glucosyl Ceramide + Uridine diphosphategalactose -> Hydrogen Ion + Trihexosylceramide (d18:1/12:0) + Uridine 5'-diphosphate | Golgi apparatus | - | A4GALT | -
"Beta-1, 3-Galactosyltransferase 3" | Trihexosylceramide (d18:1/12:0) + Uridine diphosphate-N-acetylgalactosamine -> Hydrogen Ion + Uridine 5'-diphosphate + Tetrahexosylceramide (d18:1/12:0) | Golgi apparatus | - | B3GALNT1 or B3GALNT1 or B3GALNT1 or B3GALNT1 | -
"UDP-GlcNac:Betagal Beta-1, 3-N-Acetylglucosaminyltransferase 3, Golgi Apparatus" | N-Acetylgalactosamine + Tetrahexosylceramide (d18:1/12:0) -> Beta GalNAc globoside (homo sapiens) + H2O | Golgi apparatus | - | B3GNT3 | -
Arylsulfatase A | H2O + Sulfatide Galactocerebroside -> Hydrogen Ion + Galactosylceramide (d18:1/16:0) + Sulfate | lysosome | - | ARSA | -
"N-Acetylgalactosaminidase, Beta-" | Beta GalNAc globoside (homo sapiens) + Hydrogen Ion + Uridine 5'-diphosphate -> Tetrahexosylceramide (d18:1/12:0) + Uridine diphosphate-N-acetylgalactosamine | lysosome | - | - | -
N-Acylsphingosine Amidohydrolase | H2O + N-Acylsphingosine -> R Total + Sphingosine | lysosome | - | ASAH1 or ASAH1 | -
Galactosylceramide Sulfotransferase | Phosphoadenosine phosphosulfate + Galactosylceramide (d18:1/16:0) -> Hydrogen Ion + "Adenosine 3',5'-diphosphate" + Sulfatide Galactocerebroside | Golgi apparatus | - | GAL3ST1 | -
"Lactosylceramide Alpha-2, 3-Sialyltransferase, Golgi Apparatus" | Galactosyl Glucosyl Ceramide + Cytidine monophosphate N-acetylneuraminic acid -> Hydrogen Ion + Cytidine monophosphate + Ganglioside GM3 (d18:1/12:0) | Golgi apparatus | - | ST3GAL5 | -
"Beta-Galactoside Alpha-2, 3-Sialyltransferase" | Cytidine monophosphate N-acetylneuraminic acid + Ganglioside GM3 (d18:1/12:0) -> Hydrogen Ion + Cytidine monophosphate + Ganglioside GD3 (d18:1/12:0) | Golgi apparatus | - | ST8SIA1 | -
Ganglioside O-Acetylation | Acetyl-CoA + Ganglioside GD3 (d18:1/12:0) -> CoA + 9-O-Acetylated Gd3 | Golgi apparatus | - | SLC33A1 | -
Sphingosine Kinase 2 | ATP + Sphingosine -> Hydrogen Ion + ADP + Sphingosine 1-phosphate | cytosol | 2.7.1.91 | SPHK2 or SPHK1 | -
3-Dehydrosphinganine Reductase | Hydrogen Ion + NADPH + 3-Dehydrosphinganine -> NADP + Sphinganine | cytosol | 1.1.1.102 | KDSR | -
Dihydrosphingosine N-Acyltransferase | Sphinganine + R Total Coenzyme A -> Hydrogen Ion + CoA + Dihydroceramide | cytosol | - | - | -
Dihydroceramide Desaturase | NADP + Dihydroceramide -> Hydrogen Ion + NADPH + N-Acylsphingosine | cytosol | - | DEGS1 or DEGS1 or DEGS2 | -
Sphingomyelin Synthase (Homo Sapiens) | Phosphatidylcholine + N-Acylsphingosine -> Diglyceride + Sphingomyelin | cytosol | - | SGMS1 | -
Sphingomyelin Phosphodiesterase | H2O + Sphingomyelin -> Hydrogen Ion + N-Acylsphingosine + Phosphorylcholine | cytosol | 3.1.4.12 | SMPD3 or SMPD2 or SMPD4 or SMPD1 or ENPP7 | -
S-Adenosyl-L-Methionine:Phosphodimethylethanolamine N-Methyltransferase | S-Adenosylmethionine + Phosphodimethylethanolamine <-> S-Adenosylhomocysteine + Phosphorylcholine | cytosol | 2.1.1.103 | - | -
S-Adenosyl-L-Methionine:Methylethanolamine Phosphate N-Methyltransferase | S-Adenosylmethionine + N-Methylethanolaminium Phosphate <-> 2 Hydrogen Ion + S-Adenosylhomocysteine + Phosphodimethylethanolamine | cytosol | 2.1.1.103 | - | -
Serine C-Palmitoyltransferase | Hydrogen Ion + L-Serine + Palmityl-CoA -> CO2 + 3-Dehydrosphinganine + CoA | cytosol | 2.3.1.50 | SPTLC1 and SPTLC2 and SPTLC3 | -
Hexadecanal:NADP+ Delta2-Oxidoreductase | Hydrogen Ion + NADPH + Hexadecenal -> NADP + Palmitaldehyde | cytosol | - | - | -
Ceramide Glucosyltransferase | N-Acylsphingosine + Uridine diphosphate glucose -> Hydrogen Ion + D-Glucosyl-N-Acylsphingosine + Uridine 5'-diphosphate | cytosol | 2.4.1.80 | UGCG | -
Glucosylceramidase | H2O + D-Glucosyl-N-Acylsphingosine -> N-Acylsphingosine + D-Glucose | cytosol | - | GBA1 or GBA1 or GBA1 or GBA1 or GBA1 | -
Ceramide Diffusion | N-Acylsphingosine [extracellular space] <-> N-Acylsphingosine [cytosol] | several | - | - | -
Sphingolipid Long Chain Base Kinase (Sphinganine) | Sphinganine + ATP -> Hydrogen Ion + ADP + Sphinganine 1-phosphate | cytosol | 2.7.1.91 | SPHK2 or SPHK1 | -
3-Sn-Phosphatidate Phosphohydrolase Sphingolipid Metabolism | H2O + Sphinganine 1-phosphate -> Sphinganine + Phosphate | cytosol | 3.1.3.4 | PLPP1 or SGPP1 or PLPP2 or PLPP3 or SGPP2 | -
Sphinganine-1-Phosphate Palmitaldehyde-Lyase Sphingolipid Metabolism | Sphingosine 1-phosphate -> O-Phosphoethanolamine + Hexadecenal | cytosol | - | SGPL1 | -
"Beta-Galactosidase, Lysosomal" | H2O + Ganglioside Gm1 -> D-Galactose + Ganglioside GM2 (d18:1/12:0) | lysosome | - | (CTSA) and (GLB1) and (GALNS) and (NEU1) and (PSAP) or (CTSA) and (GLB1) and (GALNS) and (NEU1) and (GM2A) or (CTSA) and (GLB1) and (PSAP) or (CTSA) and (GLB1) and (GM2A) | -
"Hexosaminidase A, Lysosomal" | H2O + Ganglioside GM2 (d18:1/12:0) -> N-Acetylgalactosamine + Ganglioside GM3 (d18:1/12:0) | lysosome | - | HEXA and HEXB and GM2A | -
"Sialidase, Lysosomal (Neu1)" | H2O + Ganglioside GM3 (d18:1/12:0) -> N-Acetylneuraminic acid + Galactosyl Glucosyl Ceramide | lysosome | - | GLB1 and NEU1 and CTSA and GALNS | -
"Beta-Galactosidase, Lysosomal" | H2O + Ganglioside GA1 (d18:1/12:0) -> D-Galactose + Ganglioside GA2 (d18:1/12:0) | lysosome | - | (CTSA) and (GLB1) and (GALNS) and (NEU1) and (PSAP) or (CTSA) and (GLB1) and (GALNS) and (NEU1) and (GM2A) or (CTSA) and (GLB1) and (PSAP) or (CTSA) and (GLB1) and (GM2A) | -
Hexosaminidase A;Lysosomal Or Hexosaminidase B;Lysosomal | H2O + Ganglioside GA2 (d18:1/12:0) -> N-Acetylgalactosamine + Galactosyl Glucosyl Ceramide | lysosome | - | (HEXA and HEXB and GM2A) or (HEXB and GM2A) | -
"Beta-Glucosidase, Plasma Membrane (Gba2)" | H2O + D-Glucosyl-N-Acylsphingosine -> D-Glucose + N-Acylsphingosine | extracellular space | - | GBA2 | -
Sphingomyelin Synthase 2 | Phosphatidylcholine + N-Acylsphingosine -> Diglyceride + Sphingomyelin | extracellular space | - | SGMS2 | -
"Sialidase, Plasma Membrane (Neu3)" | H2O + Gd1C -> N-Acetylneuraminic acid + Gm1B | extracellular space | - | - | -
"Sialidase, Plasma Membrane (Neu3)" | H2O + Gm1B -> N-Acetylneuraminic acid + Ganglioside GA1 (d18:1/12:0) | extracellular space | - | NEU3 | -
"Sialidase, Plasma Membrane (Neu3)" | H2O + Gq1B -> N-Acetylneuraminic acid + Gt1B | extracellular space | - | NEU3 | -
"Sialidase, Plasma Membrane (Neu3)" | H2O + Gt1B -> N-Acetylneuraminic acid + Gd1B | extracellular space | - | NEU3 | -
"Sialidase, Plasma Membrane (Neu3)" | H2O + Gd1B -> N-Acetylneuraminic acid + Ganglioside Gm1 | extracellular space | - | NEU3 | -
HMR 0765 | D-Glucosyl-N-Acylsphingosine + Uridine diphosphategalactose -> Hydrogen Ion + Uridine 5'-diphosphate + Galactosyl Glucosyl Ceramide | endoplasmic reticulum | 2.4.1.- | GLT8D1 or B4GALT7 or PIGV or PIGB or POMGNT1 or B4GALT1 or UGGT2 or GALNTL5 or GALNT7 or B4GALT2 or A4GNT or B4GALT6 or PIGZ or GLT8D2 or B4GALT4 or GCNT7 or STT3A or UGGT1 or B4GALNT3 or PIGM or OGT or GBGT1 or B3GNT7 or B4GALT5 or B4GALT3 or B3GALT2 or B3GALNT2 or POGLUT1 or STT3B or B4GALNT2 or MGAT5B or B3GNT2 or B3GALT1 or FUT9 or POFUT3 or QTGAL or B3GNT4 or B3GNT5 or B3GNT8 or B3GNT3 or FUT7 or B4GALNT4 or B3GALT5 or B3GLCT or ALG1L1P or FUT4 or POFUT4 or B3GNT6 or GLT6D1 or MGAT4D or GCNT2P1 or B3GNT9 or ALG1L2 | -
Sphingosine Kinase 2 | ATP + Sphingosine -> Hydrogen Ion + ADP + Sphingosine 1-phosphate | nucleus | - | SPHK2 | -

Genes: KDSR, A4GALT, ARSA, ASAH1, B3GALNT1, B3GNT3, DEGS1, DEGS2, GAL3ST1, SLC33A1, GBA1, SPTLC1, SPTLC2, SPTLC3, ST3GAL5, SGMS1, SPHK2, SPHK1, ST8SIA1, SGPL1, PLPP1, SGPP1, PLPP2, PLPP3, SGPP2, CTSA, GLB1, GALNS, NEU1, PSAP, GM2A, GBA2, HEXA, HEXB, NEU3, SGMS2, UGCG, GLT8D1, B4GALT7, PIGV, PIGB, POMGNT1, B4GALT1, UGGT2, GALNTL5, GALNT7, B4GALT2, A4GNT, B4GALT6, PIGZ, GLT8D2, B4GALT4, GCNT7, STT3A, UGGT1, B4GALNT3, PIGM, OGT, GBGT1, B3GNT7, B4GALT5, B4GALT3, B3GALT2, B3GALNT2, POGLUT1, STT3B, B4GALNT2, MGAT5B, B3GNT2, B3GALT1, FUT9, POFUT3, QTGAL, B3GNT4, B3GNT5, B3GNT8, FUT7, B4GALNT4, B3GALT5, B3GLCT, ALG1L1P, FUT4, POFUT4, B3GNT6, GLT6D1, MGAT4D, GCNT2P1, B3GNT9, ALG1L2, SMPD3, SMPD2, SMPD4, SMPD1, ENPP7

Subsystem: Sphingolipid metabolism